C_aerofaciens (behzadk/ParaGEM): Fatty acid synthesis
Organism: an organism or community that the file does not name
6 reactions.
The model file names no subsystems; reactions are grouped by the subsystem or pathway that their identifiers have in BiGG, VMH, KEGG or MetaCyc, so a group may be only a fragment of its pathway.

1. B-ketoacyl synthetase (Iso-C14:0), EC 2.3.1.41
   14 H+ + 5 Malonyl-CoA + 10 NADPH + Isobutyryl-CoA => 5 CO2 + 6 CoA + 4 H2O + 10 NADP+ + Fatty acid (Iso-C14:0)  (cytosol)

2. B-ketoacyl synthetase (Iso-C17:0), EC 2.3.1.41
   17 H+ + 6 Malonyl-CoA + 12 NADPH + Isovaleryl-CoA => 6 CO2 + 7 CoA + 5 H2O + 12 NADP+ + Fatty acid (Iso-C17:0)  (cytosol)

3. B-ketoacyl synthetase (Anteiso-C17:0), EC 2.3.1.41
   17 H+ + 6 Malonyl-CoA + 12 NADPH + 2-Methylbutanoyl-CoA => 6 CO2 + 7 CoA + 5 H2O + 12 NADP+ + Fatty acid (Anteiso-C17:0)  (cytosol)

4. B-ketoacyl synthetase (Iso-C15:0), EC 2.3.1.41
   14 H+ + 5 Malonyl-CoA + 10 NADPH + Isovaleryl-CoA => 5 CO2 + 6 CoA + 4 H2O + 10 NADP+ + Fatty acid (Iso-C15:0)  (cytosol)

5. B-ketoacyl synthetase (Anteiso-C15:0), EC 2.3.1.41
   14 H+ + 5 Malonyl-CoA + 10 NADPH + 2-Methylbutanoyl-CoA => 5 CO2 + 6 CoA + 4 H2O + 10 NADP+ + Fatty acid (Anteiso-C15:0)  (cytosol)

6. B-ketoacyl synthetase (Iso-C16:0), EC 2.3.1.41
   17 H+ + 6 Malonyl-CoA + 12 NADPH + Isobutyryl-CoA => 6 CO2 + 7 CoA + 5 H2O + 12 NADP+ + Fatty acid (iso-C16:0)  (cytosol)